Fructose and mannose metabolism in Clostridium botulinum (strain Kyoto / Type A2)
Subsystem of Path2Models BMID000000141819, a genome-scale metabolic model of Clostridium botulinum (strain Kyoto / Type A2). It holds 24 reactions and 34 genes.
The model assigns no subsystems; reactions are grouped by the KEGG pathway of their KEGG reaction, so a group may be only a fragment of its pathway. Arrows are two-way because the pipeline did not curate directions.

- D-fructofuranose 1,6-bisphosphate(4-) <-> D-glyceraldehyde 3-phosphate + glycerone phosphate in the intracellular. D-fructose-1,6-bisphosphate D-glyceraldehyde-3-phosphate-lyase (glycerone-phosphate-forming) (EC 4.1.2.13), encoded by CLM_0242 or MetaCyc_GCO3_229_MONOMER. KEGG R01068, R01070.
- glycerone phosphate <-> D-glyceraldehyde 3-phosphate in the intracellular. D-glyceraldehyde-3-phosphate aldose-ketose-isomerase (EC 5.3.1.1), encoded by CLM_0278 or MetaCyc_GCO3_264_MONOMER. KEGG R01015.
- D-glyceraldehyde + glycerone phosphate <-> D-fructofuranose 1-phosphate(2-) in the intracellular. D-Fructose 1-phosphate D-glyceraldehyde-3-phosphate-lyase (EC 4.1.2.13), encoded by CLM_0242 or MetaCyc_GCO3_229_MONOMER. KEGG R02568.
- 2 H(+) + Protein histidine + D-fructofuranose 1-phosphate(2-) <-> beta-D-fructofuranose + Protein N(pi)-phospho-L-histidine in the intracellular. Protein-N(pai)-phosphohistidine:sugar N(pai)-phosphotransferase (EC 2.7.1.69), encoded by CLM_2208. KEGG R03232.
- 2 H(+) + D-mannopyranose 6-phosphate(2-) + Protein histidine <-> D-mannopyranose + Protein N(pi)-phospho-L-histidine in the intracellular. Protein-N(pai)-phosphohistidine:sugar N(pai)-phosphotransferase (EC 2.7.1.69), encoded by CLM_3215 or CLM_3216. KEGG R02630.
- 2 H(+) + D-glucitol 6-phosphate + Protein histidine <-> D-glucitol + Protein N(pi)-phospho-L-histidine in the intracellular. Protein-N(pai)-phosphohistidine:sugar N(pai)-phosphotransferase (EC 2.7.1.69), encoded by CLM_3880 or CLM_3881 or CLM_3882. KEGG R05820.
- H(+) + NADH(2-) + beta-D-fructofuranose <-> D-glucitol + NAD(+) in the intracellular. D-Glucitol:NAD+ 2-oxidoreductase (EC 1.1.1.12, 1.1.1.14, 1.1.1.15, 1.1.1.9), encoded by CLM_3884. KEGG R00875.
- H(+) + NADH(2-) + beta-D-fructofuranose 6-phosphate(2-) <-> D-glucitol 6-phosphate + NAD(+) in the intracellular. D-sorbitol-6-phosphate:NAD 2-oxidoreductase (EC 1.1.1.140), encoded by CLM_3879. KEGG R05607, R07133.
- H(+) + NADH(2-) + beta-D-fructofuranose 6-phosphate(2-) <-> NAD(+) + D-sorbitol-6-phosphate in the intracellular. D-Mannitol-1-phosphate:NAD+ 5-oxidoreductase (EC 1.1.1.140, 1.1.1.17), encoded by MetaCyc_GCO3_3769_MONOMER. KEGG R00758, R02703.
- H2O + 2 NAD(+) + GDP-alpha-D-mannose <-> 3 H(+) + 2 NADH(2-) + GDP-D-mannuronate in the intracellular. GDP-D-mannose:NAD+ 6-oxidoreductase (EC 1.1.1.132), encoded by MetaCyc_GCO3_2989_MONOMER or MetaCyc_GCO3_3413_MONOMER. KEGG R00880.
- H(+) + NADPH + L-sorbose 1-phosphate <-> D-glucitol 6-phosphate + NADP(+) in the intracellular. R03234 (EC 1.1.1.-), encoded by CLM_1584. KEGG R03234.
- H(+) + D-mannopyranose 6-phosphate(2-) + ADP <-> D-mannopyranose + ATP in the intracellular. ATP:D-mannose 6-phosphotransferase (EC 2.7.1.1, 2.7.1.7), encoded by CLM_3215 or CLM_3216. KEGG R01326.
- H(+) + ADP + D-fructofuranose 1-phosphate(2-) <-> beta-D-fructofuranose + ATP in the intracellular. ATP:D-fructose 1-phosphotransferase (EC 2.7.1.3), encoded by CLM_2208. KEGG R00866.
- H(+) + ADP + beta-D-fructofuranose 6-phosphate(2-) <-> beta-D-fructofuranose + ATP in the intracellular. ATP:D-fructose 6-phosphotransferase (EC 2.7.1.1, 2.7.1.4), encoded by MetaCyc_GCO3_1780_MONOMER. KEGG R00760, R00867.
- H(+) + D-fructofuranose 1,6-bisphosphate(4-) + ADP <-> ATP + D-fructofuranose 1-phosphate(2-) in the intracellular. ATP:D-fructose-1-phosphate 6-phosphotransferase (EC 2.7.1.56), encoded by CLM_1923 or MetaCyc_GCO3_1857_MONOMER or MetaCyc_GCO3_2140_MONOMER. KEGG R02071.
- (S)-lactaldehyde + glycerone phosphate <-> L-fuculose 1-phosphate(2-) in the intracellular. L-Fuculose-1-phosphate lactaldehyde-lyase (EC 4.1.2.17), encoded by CLM_1429. KEGG R02262.
- H(+) + D-fructofuranose 1,6-bisphosphate(4-) + ADP <-> ATP + beta-D-fructofuranose 6-phosphate(2-) in the intracellular. ATP:D-fructose-6-phosphate 1-phosphotransferase (EC 2.7.1.11), encoded by CLM_2209 or CLM_3835 or CLM_0607 or CLM_2979 or MetaCyc_GCO3_3727_MONOMER. KEGG R00756, R04779.
- H2O + D-fructofuranose 1,6-bisphosphate(4-) <-> beta-D-fructofuranose 6-phosphate(2-) + phosphate in the intracellular. D-Fructose-1,6-bisphosphate 1-phosphohydrolase (EC 3.1.3.11), encoded by CLM_0607 or CLM_2979 or CLM_2209 or CLM_3835 or MetaCyc_GCO3_583_MONOMER or MetaCyc_GCO3_2890_MONOMER. KEGG R00762, R04780.
- beta-D-fructofuranose 6-phosphate(2-) <-> D-mannopyranose 6-phosphate(2-) in the intracellular. D-mannose-6-phosphate aldose-ketose-isomerase (EC 5.3.1.8), encoded by CLM_0483 or MetaCyc_GCO3_134_MONOMER or MetaCyc_GCO3_464_MONOMER. KEGG R00772, R01819.
- alpha-D-mannose 1-phosphate(2-) <-> D-mannopyranose 6-phosphate(2-) in the intracellular. D-mannose 6-phosphate 1,6-phosphomutase (EC 5.4.2.8), encoded by MetaCyc_GCO3_3420_MONOMER or MetaCyc_GCO3_4005_MONOMER. KEGG R01818.
- H(+) + D-fructofuranose 1,6-bisphosphate(4-) + phosphate <-> diphosphate(3-) + beta-D-fructofuranose 6-phosphate(2-) in the intracellular. diphosphate:D-fructose-6-phosphate 1-phosphotransferase (EC 2.7.1.90), encoded by CLM_0607 or CLM_2209 or CLM_2979 or CLM_3835. KEGG R00764, R02073.
- H(+) + GTP + alpha-D-mannose 1-phosphate(2-) <-> diphosphate(3-) + GDP-alpha-D-mannose in the intracellular. GTP:alpha-D-mannose-1-phosphate guanylyltransferase (EC 2.7.7.13), encoded by CLM_0145 or MetaCyc_GCO3_134_MONOMER. KEGG R00885.
- H(+) + GDP-alpha-D-mannose + phosphate <-> H(+) + GDP(2-) + alpha-D-mannose 1-phosphate(2-) in the intracellular. GDP:D-mannose-1-phosphate guanylyltransferase (EC 2.7.7.22), encoded by CLM_0145 or MetaCyc_GCO3_134_MONOMER. KEGG R00883.
- L-rhamnofuranose <-> L-rhamnopyranose in the intracellular. R02438, no gene assigned. KEGG R02438.

Genes: CLM_0242, MetaCyc_GCO3_229_MONOMER, CLM_0278, MetaCyc_GCO3_264_MONOMER, CLM_2209, CLM_3835, CLM_0607, CLM_2979, MetaCyc_GCO3_3727_MONOMER, MetaCyc_GCO3_583_MONOMER, MetaCyc_GCO3_2890_MONOMER, CLM_2208, CLM_3884, CLM_3215, CLM_3216, CLM_0483, MetaCyc_GCO3_134_MONOMER, MetaCyc_GCO3_464_MONOMER, CLM_0145, CLM_3879, CLM_3880, CLM_3881, CLM_3882, CLM_1923, MetaCyc_GCO3_1857_MONOMER, MetaCyc_GCO3_2140_MONOMER, CLM_1429, CLM_1584, MetaCyc_GCO3_3420_MONOMER, MetaCyc_GCO3_4005_MONOMER, MetaCyc_GCO3_1780_MONOMER, MetaCyc_GCO3_3769_MONOMER, MetaCyc_GCO3_2989_MONOMER, MetaCyc_GCO3_3413_MONOMER